2702.185 (emmamglass/bacterialvaginosis_interactions): Valine, leucine and isoleucine biosynthesis
Organism: Gardnerella vaginalis
3 reactions and 3 genes.
The model file names no subsystems; reactions are grouped by the subsystem or pathway that their identifiers have in BiGG, VMH, KEGG or MetaCyc, so a group may be only a fragment of its pathway.
The model names genes by KEGG entries, such as gvh:HMPREF9231_0108. These are probably homologs, not this organism's own genes.

reaction | equation | compartment | EC | gene rule | PMID
rxn29946_c: Valine--Pyruvate Aminotransferase | L-Valine + Pyruvate <=> 3-Methyl-2-oxobutanoate + L-Alanine | cytosol | 2.6.1.66 | gvh:HMPREF9231_0108 or gvg:HMPREF0421_20798 | -
rxn27667_c: Acetolactate Synthase | Pyruvate + H+ + 2-Oxobutyrate <=> CO2 + 2-Aceto-2-hydroxybutanoate | cytosol | 2.2.1.6 | gvg:HMPREF0421_20896 | -
rxn30334_c: (S)-2-acetolactate pyruvate-lyase (carboxylating) | 2 Pyruvate + H+ => CO2 + (2S)-2-hydroxy-2-methyl-3-oxobutanoate | cytosol | 2.2.1.6, 4.1.3.18 | gvg:HMPREF0421_20896 | -

Genes: gvh:HMPREF9231_0108, gvg:HMPREF0421_20798, gvg:HMPREF0421_20896